AGORA2 Staphylococcus aureus subsp aureus HO 5096 0412: Lysine metabolism
Organism: Staphylococcus aureus subsp aureus HO 5096 0412
8 reactions and 10 genes.

- L-Aspartate 4-semialdehyde + Pyruvate ⇌ 4-hydroxy-tetrahydrodipicolinate + Water + proton in the cytosol. 4-hydroxy-tetrahydrodipicolinate synthase, encoded by 1074252.3.1278.peg.
- 4-hydroxy-tetrahydrodipicolinate + proton + Nicotinamide adenine dinucleotide - reduced ⇌ Water + Nicotinamide adenine dinucleotide + 2,3,4,5-Tetrahydrodipicolinate in the cytosol. 4-hydroxy-tetrahydrodipicolinate reductase, encoded by 1074252.3.1279.peg.
- L-glutamate + Water + proton + 2,3,4,5-Tetrahydrodipicolinate → LL-2,6-Diaminoheptanedioate + 2-Oxoglutarate in the cytosol. L,L-diaminopimelate aminotransferase (irreversible), encoded by 1074252.3.1280.peg.
- LL-2,6-Diaminoheptanedioate ⇌ meso-2,6-Diaminoheptanedioate in the cytosol. diaminopimelate epimerase (EC 5.1.1.7), encoded by SAEMRSA15_RS06795. MetaNetX MNXR1432.
- meso-2,6-Diaminoheptanedioate + proton → Carbon dioxide + L-lysine in the cytosol. diaminopimelate decarboxylase (EC 4.1.1.20), encoded by 1074252.3.1198_21.peg or 1074252.3.1618_21.peg. MetaNetX MNXR1430.
- proton + L-lysine → 1,5-Diaminopentane + Carbon dioxide in the cytosol. lysine decarboxylase (EC 4.1.1.18), encoded by SAEMRSA15_RS02180. MetaNetX MNXR3346.
- 2-Oxoglutarate + N6-Acetyl-LL-2,6-diaminoheptanedioate ⇌ N Acetyl L 2 amino 6 oxopimelate + L-glutamate in the cytosol. Acetyl-L,L-diaminopimelate aminotransferase (EC 2.6.1.-), encoded by 1074252.3.1281.peg or 1074252.3.2257.peg. MetaNetX MNXR36038.
- Water + N6-Acetyl-LL-2,6-diaminoheptanedioate → LL-2,6-Diaminoheptanedioate + Acetate in the cytosol. N-acetyl-L,L-diaminopimelate deacetylase irreversible, encoded by 1074252.3.1282_18.peg.